One subsystem of NL_bin_23_pep (JianfengLiu1/Biohydrogen_GEMs_iMeta), a genome-scale metabolic model of an organism or community that the file does not name: 8 reactions and 4 genes.
The model file names no subsystems; reactions are grouped by the subsystem or pathway that their identifiers have in BiGG, VMH, KEGG or MetaCyc, so a group may be only a fragment of its pathway.

reaction | equation | compartment | EC | gene rule | PMID
Aminopyrimidine aminohydrolase | H2O + Thiamin -> 4-Amino-5-hydroxymethyl-2-methylpyrimidine + 4-Methyl-5-(2-hydroxyethyl)-thiazole + H+ | cytosol | - | - | -
Lipoate-ATP adenylate transferase | ATP + H+ + Lipoate -> Lipoyl-AMP + Diphosphate | cytosol | - | NL_bin_23_GM000940 | -
Nucleotide phosphatase | Nicotinate D-ribonucleoside + Phosphate <-> Nicotinate + Alpha-D-Ribose 1-phosphate + H+ | cytosol | - | - | -
Staphyloferrin A Mediated Iron Acquisition | Fe2+ + Staphyloferrin A <-> Iron bound extracellular staphyloferrin A | extracellular space | - | NL_bin_23_GM000763 | -
Staphyloferrin B Mediated Iron Acquisition | Fe2+ + Staphyloferrin B <-> Iron bound extracellular staphyloferrin B | extracellular space | - | NL_bin_23_GM000763 | -
Glycine-cleavage complex | GcvH N6-(lipoyl)lysine + Glycine + H+ -> CO2 + S-Aminomethyldihydrolipoylprotein (gcvH) | cytosol | - | NL_bin_23_GM000019 and NL_bin_23_GM000710 | -
Glycine cleavage complex | S-Aminomethyldihydrolipoylprotein (gcvH) + 5,6,7,8-Tetrahydrofolate -> Dihydrolipolprotein (gcvH) + 5,10-Methylenetetrahydrofolate + Ammonium | cytosol | - | NL_bin_23_GM000710 | -
Glycine-cleavage complex | Dihydrolipolprotein (gcvH) + NAD+ <-> GcvH N6-(lipoyl)lysine + H+ + NADH | cytosol | - | NL_bin_23_GM000710 | -

Genes: NL_bin_23_GM000019, NL_bin_23_GM000710, NL_bin_23_GM000940, NL_bin_23_GM000763

Subsystem: Cofactor and Prosthetic Group Metabolism